# Cardiolipin Biosynthesis CL(a-13:0/a-21:0/a-15:0/i-20:0) (SMP0044661, PW045565)

Organism: Homo sapiens
Category: Disease

## Description
Cardiolipin (CL) is an important component of the inner mitochondrial membrane where it constitutes about 20% of the total lipid composition. It is essential for the optimal function of numerous enzymes that are involved in mitochondrial energy metabolism. (Wikipedia) Cardiolipin biosynthesis occurs mainly in the mitochondria, but there also exists an alternative synthesis route for CDP-diacylglycerol that takes place in the endoplasmic reticulum. This second route may supplement this pathway. All membrane-localized enzymes are coloured dark green in the image. First, dihydroxyacetone phosphate (or glycerone phosphate) from glycolysis is used by the cytosolic enzyme glycerol-3-phosphate dehydrogenase [NAD(+)] to synthesize sn-glycerol 3-phosphate. Second, the mitochondrial outer membrane enzyme glycerol-3-phosphate acyltransferase esterifies an acyl-group to the sn-1 position of sn-glycerol 3-phosphate to form 1-acyl-sn-glycerol 3-phosphate (lysophosphatidic acid or LPA). Third, the enzyme 1-acyl-sn-glycerol-3-phosphate acyltransferase converts LPA into phosphatidic acid (PA or 1,2-diacyl-sn-glycerol 3-phosphate) by esterifying an acyl-group to the sn-2 position of the glycerol backbone. PA is then transferred to the inner mitochondrial membrane to continue cardiolipin synthesis. Fourth, magnesium-dependent phosphatidate cytidylyltransferase catalyzes the conversion of PA into CDP-diacylglycerol. Fifth, CDP-diacylglycerol--glycerol-3-phosphate 3-phosphatidyltransferase synthesizes phosphatidylglycerophosphate (PGP). Sixth, phosphatidylglycerophosphatase and protein-tyrosine phosphatase dephosphorylates PGP to form phosphatidylglycerol (PG). Last, cardiolipin synthase catalyzes the synthesis of cardiolipin by transferring a phosphatidyl group from a second CDP-diacylglycerol to PG. It requires a divalent metal cation cofactor. Newly synthesized cardiolipins undergo remodeling, a process carried out by the enzyme tafazzin. A mutated tafazzin gene disrupts this post-synthetic remodeling and causes Barth syndrome (BTHS), an X-linked human disease (PMID: 16973164). BTHS patients seem to lack acyl specificity and consequently, many potential cardiolipin species can exist (PMID: 16226238).

## Proteins
Phosphatidate cytidylyltransferase 2 (CDS2, O95674); Cardiolipin synthase (CRLS1, Q9UJA2); CDP-diacylglycerol--glycerol-3-phosphate 3-phosphatidyltransferase, mitochondrial (PGS1, Q32NB8); Glycerol-3-phosphate acyltransferase 1, mitochondrial (GPAM, Q9HCL2); Glycerol-3-phosphate dehydrogenase [NAD(+)], cytoplasmic (GPD1, P21695); Phosphatidylglycerophosphatase and protein-tyrosine phosphatase 1 (PTPMT1, Q8WUK0); 1-acyl-sn-glycerol-3-phosphate acyltransferase epsilon (AGPAT5, Q9NUQ2)

## Metabolites
Anteisoheneicosanoyl-CoA; Anteisotridecanoyl-CoA; CDP-DG(a-13:0/a-21:0); CDP-DG(a-15:0/i-20:0); CL(a-13:0/a-21:0/a-15:0/i-20:0); Coenzyme A; Cytidine monophosphate; Cytidine triphosphate; Dihydroxyacetone phosphate; Glycerol 3-phosphate; Hydrogen Ion; LPA(a-13:0/0:0); NAD; NADH; PA(a-13:0/a-21:0); PG(a-13:0/a-21:0); PGP(a-13:0/a-21:0); Phosphate; Pyrophosphate; Water

## Reactions
1. NADH + Dihydroxyacetone phosphate + Hydrogen Ion => NAD + Glycerol 3-phosphate; enzyme: Glycerol-3-phosphate dehydrogenase [NAD(+)], cytoplasmic (GPD1)
2. Anteisotridecanoyl-CoA + Glycerol 3-phosphate => Coenzyme A + LPA(a-13:0/0:0); enzyme: Glycerol-3-phosphate acyltransferase 1, mitochondrial (GPAM)
3. Anteisoheneicosanoyl-CoA + LPA(a-13:0/0:0) => Coenzyme A + PA(a-13:0/a-21:0); enzyme: 1-acyl-sn-glycerol-3-phosphate acyltransferase epsilon (AGPAT5)
4. Cytidine triphosphate + PA(a-13:0/a-21:0) => CDP-DG(a-13:0/a-21:0) + Pyrophosphate; enzyme: Phosphatidate cytidylyltransferase 2 (CDS2); EC 2.7.7.41
5. CDP-DG(a-13:0/a-21:0) + Glycerol 3-phosphate => Cytidine monophosphate + PGP(a-13:0/a-21:0); enzyme: CDP-diacylglycerol--glycerol-3-phosphate 3-phosphatidyltransferase, mitochondrial (PGS1); EC 2.7.8.5
6. PGP(a-13:0/a-21:0) + Water => PG(a-13:0/a-21:0) + Phosphate; enzyme: Phosphatidylglycerophosphatase and protein-tyrosine phosphatase 1 (PTPMT1)
7. PG(a-13:0/a-21:0) + CDP-DG(a-15:0/i-20:0) => Cytidine monophosphate + CL(a-13:0/a-21:0/a-15:0/i-20:0); enzyme: Cardiolipin synthase (CRLS1)

## Linked pathways
Glycolysis via Dihydroxyacetone phosphate

## References
PMID 16678169, PMID 21173190, PMID 22409430, PMID 18238778, PMID 16460752, PMID 24549054, PMID 7772607, PMID 14702039, PMID 17974005